Reactions with no subsystem in Enterococcus faecium
Subsystem of 1352.8996 (emmamglass/Bacterial_Pathogens_GENRE_Database), a genome-scale metabolic model of Enterococcus faecium. It holds 135 reactions and 169 genes.
The model names genes by KEGG entries, such as eex:EZJ17_02505. These are probably homologs, not this organism's own genes.

reaction | equation | compartment | EC | gene rule | PMID
(Deoxyribonucleotide)n:5'-phospho-(deoxyribonucleotide)m ligase (AMP-forming, NMN-forming) | NAD + DNA 5'-phosphate <-> Nicotinamide ribonucleotide + DNA + AMP | cytosol | 6.5.1.2 | eex:EZJ17_02505 or rum:CK1_05510 or efc:EFAU004_01655 or rmc:RMONA_03735 | -
(Deoxyribonucleotide)n:5'-phospho-(deoxyribonucleotide)m ligase (AMP-forming) | DNA 5'-phosphate + ATP <-> PPi + AMP + DNA | cytosol | 6.5.1.1 | mgos:DIU38_016475 | -
Pled | 2 GTP <-> 2 PPi + cdiGMP + 2 H+ | cytosol | 2.7.7.65 | ahs:AHALO_0538 or ade:Adeh_2393 or asoc:CB4_03438 or mmaz:MmTuc01_3093 or gba:J421_2715 or caby:Cabys_1654 or dba:Dbac_1483 or nap:C3L23_05350 or mfz:AOB57_012800 or kst:KSMBR1_1896 or wsu:WS0414 | -
ATP:adenylylsulfate 3'-phosphotransferase | Adenylylselenate + ATP <-> 3'-Phosphoadenylylselenate + ADP + H+ | cytosol | 2.7.1.25 | nmv:NITMOv2_0338 or rpd:RPD_1153 or pmob:HG718_01310 or rpe:RPE_1761 or gak:X907_0578 or fer:FNB15_04195 | -
rxn03282 | 5beta-Cholestane-3alpha,7alpha,26-triol + NAD <-> 3alpha,7alpha-Dihydroxy-5beta-cholestan-26-al + NADH + H+ | cytosol | 1.1.1.1 | reh:H16_B1699 or bal:BACI_c34570 or lros:LROSL1_0248 | -
NADH:(quinone-acceptor) oxidoreductase | Vitamin K + NADH + H+ <-> Reduced Vitamin K + NAD | cytosol | 1.6.5.2 | cvi:CV_0290 or efc:EFAU004_02679 or dgi:Desgi_2643 | -
Glucose 6-Phosphate Dehydrogenase (G6P-A) | 6-O-phosphonato-alpha-D-glucopyranose + NADP <-> NADPH + H+ + 6-phospho-D-glucono-1-5-lactone | cytosol | 1.1.1.49 | efc:EFAU004_00777 | -
tRNA-guanine:queuine tRNA-ribosyltransferase | tRNA guanine + Base Q <-> tRNA queuine + Guanine | cytosol | 2.4.2.29 | psf:PSE_3210 or efc:EFAU004_00237 | -
Isomaltase | Dextrin + 2 H2O <-> 2 ALPHA-D-GLUCOSE | cytosol | 3.2.1.10 | lmoa:LMOATCC19117_0265 or cbe:Cbei_0735 | -
R06199 | H2O + Dextrin <-> ALPHA-D-GLUCOSE | cytosol | 3.2.1.10, 3.2.1.3 | lmoa:LMOATCC19117_0265 or cbe:Cbei_0735 | -
Melibiose Galactohydrolase (Glc-A) | H2O + Melibiose <-> Galactose + ALPHA-D-GLUCOSE | cytosol | - | ega:AL523_15930 or efc:EFAU004_01585 or ecas:ECBG_00456 | -
B-Galactosidase | D-Glucose + Galactose -> LACT + H2O | cytosol | 3.2.1.108, 3.2.1.23 | fmg:HYN48_03960 or pmw:B2K_29645 or efu:HMPREF0351_12989 or efau:EFAU085_01667 or efc:EFAU004_01583 | -
R05511_c | cis-2-Chlorodienelactone + H2O -> 2-Chloromaleylacetate + ADP | cytosol | 3.1.1.45 | llu:AKJ09_01258 | -
acyl-ACP:sn-glycerol-3-phosphate 1-O-acyltransferase | Acyl-[acyl-carrier protein] + Glycerol-3-phosphate <-> ACP + 1-Acyl-sn-glycerol 3-phosphate | cytosol | 2.3.1.15 | efc:EFAU004_01173 or nba:CUN60_11540 or efc:EFAU004_00132 | -
acyl-ACP:1-acyl-sn-glycerol-3-phosphate 2-O-acyltransferase | 1-Acyl-sn-glycerol 3-phosphate + Acyl-[acyl-carrier protein] <-> 1,2-diacyl-sn-glycerol 3-phosphate + ACP | cytosol | 2.3.1.51 | efc:EFAU004_02490 | -
glycoprotein-phosphatidylinositol phosphatidohydrolase | H2O <-> 1,2-diacyl-sn-glycerol 3-phosphate | cytosol | 3.1.4.50 | - | -
glycerol-3-phosphate acyltransferase (C14:0) | Glycerol-3-phosphate + Myristoyl-ACP <-> 1-tetradecanoyl-sn-glycerol 3-phosphate + ACP | cytosol | 2.3.1.15 | - | -
Butyryl [Acyl Carrier Protein] Malonyl [Acyl Carrier Protein] C Acyltransferase Decarboxylating | 18 H+ + 15 Butyryl-ACP + 4 Malonyl-acyl-carrierprotein- <-> 4 CO2 + 4 3-Oxohexanoyl-[acp] + 15 ACP | cytosol | - | - | -
1-tetradecanoyl-sn-glycerol 3-phosphate O-acyltransferase (n-C14:0) | 1-tetradecanoyl-sn-glycerol 3-phosphate + H+ + Myristoyl-ACP <-> 1,2-ditetradecanoyl-sn-glycerol 3-phosphate + ACP | cytosol | 2.3.1.51 | - | -
diacylglycerol kinase (n-C14:0) | 1,2-Diacyl-sn-glycerol ditetradecanoyl + ATP <-> 1,2-ditetradecanoyl-sn-glycerol 3-phosphate + ADP | cytosol | 2.7.1.107 | - | -
CDP-Diacylglycerol pyrophostatase (n-C14:0) | CDP-1,2-ditetradecanoylglycerol + H2O <-> CMP + H+ + 1,2-ditetradecanoyl-sn-glycerol 3-phosphate | cytosol | 3.6.1.26 | - | -
3-octaprenyl-4-hydroxybenzoate carboxy-lyase | 2-Octaprenylphenol + CO2 -> 3-Octaprenyl-4-hydroxybenzoate + ADP | cytosol | 4.1.1.- | tfr:BR63_07750 or kpn:KPN_01161 | -
Atp R Mevalonate 5 Phosphotransferase | 2 Mevalonic acid + 9 ATP -> 9 5-phosphomevalonate + 9 ADP + 11 H+ | cytosol | - | efc:EFAU004_00260 | -
L-serine:tRNASec ligase (AMP-forming) | tRNA(Sec) + ATP + L-Serine <-> L-Seryl-tRNA(Sec) + 2 ADP + PPi + AMP | cytosol | 6.1.1.11 | efc:EFAU004_02854 | -
acetyl-[acyl-carrier-protein]: malonateS-[acyl-carrier-protein]transferase | Malonate + Acetyl-ACP + H+ <-> Acetate + Malonyl-acyl-carrierprotein- | cytosol | 2.3.1.187 | efc:EFAU004_00346 | -
O3-Acetyl-L-serine acetate-lyase (adding hydrogen sulfide) | H2S2O3 + O-Acetyl-L-serine + trdrd <-> Sulfite + Acetate + H+ + L-Cysteine + trdox | cytosol | 2.5.1.47, 2.5.1.49 | efc:EFAU004_00464 or efc:EFAU004_01006 or mgy:MGMSRv2__0393 or pfla:Pflav_073950 | -
Hydrogen Sulfide Nadp Oxidoreductase | 3 H2O + NADP + H2S <-> NADPH + 5 H+ + Sulfite | cytosol | - | rpc:RPC_0660 or git:C6V83_07625 | -
biotin-synthase--ala-L-producing | 2 S-Adenosyl-L-methionine + L-Cysteine + Dethiobiotin -> L-Alanine + 2 L-Methionine + BIOT + 2 Deoxyadenosine | cytosol | - | - | -
N-Acetylmuramoyl-Ala amidohydrolase | N-Acetylmuramoyl-Ala + H2O <-> N-Acetyl-D-muramoate + L-Alanine | cytosol | 3.5.1.28 | ssr:SALIVB_1124 or efc:EFAU004_02112 or cth:Cthe_0605 or efau:EFAU085_00803 or cdj:BFC22_03470 or roc:HF520_02550 or efc:EFAU004_01905 or efc:EFAU004_02361 or ehr:EHR_09925 or bcq:BCQ_2919 or stc:str2006 | -
Protein synthesis (B. subtilis) | 0.4928 L-Glutamate + 0.7723 Glycine + 0.5051 L-Alanine + 0.6114 L-Lysine + 0.2801 L-Aspartate + 0.3653 L-Arginine + 0.4928 L-Glutamine + 0.4091 L-Serine + 0.2145 L-Methionine + 0.1028 L-Tryptophan + 0.3329 L-Phenylalanine + 0.2097 L-Tyrosine + 0.1073 L-Cysteine + 0.6555 L-Leucine + 0.1546 L-Histidine + 0.3041 L-Proline + 0.2801 L-Asparagine + 0.5807 L-Valine + 0.3526 L-Threonine + 0.5107 L-Isoleucine <-> Protein | cytosol | - | - | -
Ubiquitin Thiolesterase Otubain-Like Protein | N6,N6,N6-Trimethyl-L-lysine + Protein <-> Protein N6,N6,N6-trimethyl-L-lysine + H2O | cytosol | 3.4.-.- | - | -
rxn05787 | Protein <-> L-Glutamyl-tRNA-Glu | cytosol | - | - | -
L Glutamate Trna Glu Ligase Amp Forming | 33 ATP + 26 L-Glutamate + 12 tRNA-Glu <-> 22 PPi + 43 AMP + 39 H+ + 6 L-Glutamyl-tRNA-Glu | cytosol | - | - | -
Glutamyl-tRNA synthetase, mitochondrial | ATP + L-Glutamate <-> PPi + AMP + L-Glutamyl-tRNA-Glu | cytosol | - | - | -
alpha-1,4-glucan-protein synthase (UDP-forming) | Protein + UDP-GLUCOSE <-> UDP + Cpd-8540 | cytosol | 2.4.1.112 | - | -
alpha-1,4-glucan-protein synthase (UDP-forming) | General-Protein-Substrates + UDP-GLUCOSE <-> Cpd-8540 + UDP | cytosol | 2.4.1.112 | - | -
Protein Synthesis C | 1.527 L-Glutamate + 0.044 Glycine + 1.153 L-Alanine + 5.7e-05 L-Lysine + 0.414 L-Aspartate + 0.096 L-Arginine + 0.612 L-Serine + 0.123 L-Methionine + 0.004 L-Tryptophan + 0.313 L-Phenylalanine + 0.244 L-Tyrosine + 1.509 L-Leucine + 0.091 L-Histidine + 0.762 L-Proline + 0.249 L-Valine + 0.175 L-Threonine + 0.464 L-Isoleucine + 0.031 L-Cystine <-> Protein | cytosol | - | - | -
Protein biosynthesis | 0.5 L-Alanine + 0.25 L-Arginine + 0.5 L-Asparagine + 0.5 L-Aspartate + 0.05 L-Cysteine + 0.25 L-Glutamine + 0.5 L-Glutamate + 0.5 Glycine + 0.05 L-Histidine + 0.5 L-Isoleucine + 0.5 L-Leucine + 0.5 L-Lysine + 0.25 L-Methionine + 0.5 L-Phenylalanine + 0.25 L-Proline + 0.5 L-Serine + 0.5 L-Threonine + 0.05 L-Tryptophan + 0.25 L-Tyrosine + 0.5 L-Valine + H2O + 20 ATP -> Protein biosynthesis + 20 ADP + 20 Phosphate | cytosol | - | - | -
Biomass Reaction | 0.4 Protein biosynthesis + 0.15 RNA transcription + 0.05 DNA replication + 0.05 Lipid + 0.2 Cell Wall polymer + 0.2 Cofactor Pool + 20 H2O + 20 ATP -> Biomass + 20 ADP + 20 Phosphate | cytosol | - | - | -
Cofactor Pool | 0.005 Na+ + 0.005 K+ + 0.005 BIOT + 0.005 PAN + 0.005 Pyridoxol + 0.005 Folate + 0.005 Nicotinamide + 0.005 ABEE + 0.005 Riboflavin + 0.005 Thiamin + 0.005 Co2+ + 0.005 Mn2+ + 0.005 Mg + 0.005 Ca2+ + 0.005 Fe2+ + 0.005 Cl- + 0.005 Acetyl-CoA + 0.0005 CoA + 0.0005 FAD + 0.005 NAD + 0.005 NADH + 0.005 NADP + 0.005 NADPH + 0.005 ATP + 0.005 ADP + 0.5 Phosphate + 0.005 PPi + 0.005 GTP + 0.005 GDP -> Cofactor Pool | cytosol | - | - | -
Glycodeoxycholate amidohydrolase | Glycodeoxycholate + H2O <-> Deoxycholate + Glycine | cytosol | 3.5.1.24 | efc:EFAU004_01766 or efau:EFAU085_01787 or efc:EFAU004_01892 | -
tRNA uridine 5-carboxymethylaminomethyl modification | Glycine + 5-Formyltetrahydrofolate + tRNA containing s2U + AH2 <-> tRNA containing cnm5s2U + H2O + Tetrahydrofolate + A | cytosol | - | efc:EFAU004_02862 or chz:CHSO_3588 or noj:EJ995_07665 or roc:HF520_13180 or sulz:C1J03_00400 or dav:DESACE_09490 or bbay:A4V04_10485 or efc:EFAU004_02861 or had:CDV25_08740 | -
Hydrogen-selenide:(acceptor) oxidoreductase | 3 H2O + Selenide + 3 A <-> 2 H+ + Selenite + 3 AH2 | cytosol | 1.8.99.1 | - | -
Taurodeoxycholate amidohydrolase | Taurodeoxycholate + H2O <-> Taurine + Deoxycholate | cytosol | 3.5.1.24 | efc:EFAU004_01766 or efau:EFAU085_01787 or efc:EFAU004_01892 | -
Purine-Nucleoside:Phosphate Ribosyltransferase | Purine + Ribose 1-phosphate -> Nebularine + Phosphate | cytosol | 2.4.2.1 | efc:EFAU004_00085 or efc:EFAU004_00086 | -
ATP:N-acetyl-D-glucosamine 1-phosphotransferase | ATP + N-Acetyl-beta-D-glucosamine <-> 2-acetamido-2-deoxy-1-O-phosphonato-alpha-D-glucopyranose + ADP + H+ | cytosol | 2.7.1.162 | mro:MROS_1678 | -
R05617_c | 14 Farnesylfarnesylgeraniol + 37 1-4-Dihydroxy-2-naphthoate <-> 47 2dmmq7 + 27 CO2 + 14 PPi + 135 H+ | cytosol | - | efau:EFAU085_02903 | -
1.3.1.10-RXN | NADP + Acyl-[acyl-carrier protein] <-> trans-2,3-Dehydroacyl-[acyl-carrier protein] + NADPH + H+ | cytosol | 1.3.1.10, 1.3.1.104, 1.3.1.39 | efc:EFAU004_01026 | -
4-(phosphonooxy)threonine:NAD oxidoreductase | NAD + 4-(Phosphonooxy)-threonine -> NADH + CO2 + 3-Amino-2-oxopropyl phosphate | cytosol | 1.1.1.262 | rhj:HZY79_12550 | -
R06200 | 2 Cellulose + H2O <-> CELB | cytosol | 3.2.1.4, 3.2.1.91 | kcr:Kcr_1605 or kpf:IX53_00200 | -
3'(2'),5'-BISPHOSPHATE-NUCLEOTIDASE-RXN | Adenosine 3-5-bisphosphate + H2O -> Phosphate + AMP | cytosol | 3.1.3.7 | ssg:Selsp_1150 or pri:PRIO_2916 or nth:Nther_0095 or dps:DP2611 or efc:EFAU004_02240 or dat:HRM2_10850 | -
Udp-N-Acetyl-D-Galactosamine:D-Glucuronyl-N-Acetyl-1,3-Beta-D-Galactosaminylproteoglycan Beta-1,4-N-Acetylgalactosaminyltransferase | D-Glucuronyl-N-acetyl-1,3-beta-D-galactosaminylproteoglycan + UDP-N-acetyl-D-galactosamine <-> N-Acetyl-beta-D-galactosaminyl-1,4-beta-D-glucuronyl-N-acetyl-1,3- beta-D-galactosaminylproteoglycan + UDP | cytosol | 2.4.1.175 | this:HZT40_01820 or this:HZT40_01845 | -
Alpha-D-Glucuronate:N-Acetyl-Beta-D-Galactosaminyl-(1->4)-Beta-D-Glucuronosyl-Proteoglycan 3-Beta-Glucuronosyltransferase | N-Acetyl-beta-D-galactosaminyl-(1->4)-beta-D- glucuronosylproteoglycan + UDPglucuronate <-> beta-D-Glucuronosyl-(1->3)-N-acetyl-beta-D-galactosaminyl-(1->4)- beta-D-glucuronosylproteoglycan + UDP | cytosol | 2.4.1.226 | this:HZT40_01820 or this:HZT40_01845 | -
Cyanoglycoside glucohydrolase | Cyanoglycoside + H2O <-> Cyanohydrin + D-Glucose | cytosol | 3.2.1.21 | noa:BKM31_32915 or now:GBF35_11770 | -
L-lysine:[tRNA(Ile2)]-cytidine34 ligase (AMP-forming) | [tRNA(Ile2)]-cytidine34 + ATP + L-Lysine <-> [tRNA(Ile2)]-lysidine34 + H2O + PPi + AMP | cytosol | 6.3.4.19 | efc:EFAU004_02601 | -
6-Phospho-Beta-D-Glucosyl-(1->4)-D-Glucose 6-Phosphoglucohydrolase | cellobiose 6-phoshate + H2O <-> beta-D-Glucose + beta-D-Glucose 6-phosphate | cytosol | 3.2.1.86 | efc:EFAU004_01250 or efc:EFAU004_00612 or efu:HMPREF0351_12922 or efc:EFAU004_00371 or efc:EFAU004_00602 or efc:EFAU004_00325 or efau:EFAU085_02022 or efc:EFAU004_00574 or efc:EFAU004_00368 or sof:NCTC11214_02786 or efc:EFAU004_02287 or efau:EFAU085_02021 | -
R08125 | H2O + Fructoselysine 6-phosphate <-> D-Lysine + beta-D-Glucose 6-phosphate | cytosol | 3.5.-.- | bum:AXG89_20475 or efu:HMPREF0351_12896 | -
Starch Synthase | ADPglucose <-> ADP + Amylose | cytosol | 2.4.1.21 | pwa:Pecwa_0592 or hpk:Hprae_0498 | -
Fructokinase | ATP + D-Fructose <-> ADP + H+ + D-fructose-6-phosphate | cytosol | 2.7.1.1, 2.7.1.4 | efc:EFAU004_01835 or efc:EFAU004_02555 or efc:EFAU004_00683 or efu:HMPREF0351_10292 | -
Monocarboxylic acid amide amidohydrolase | Monocarboxylic acid amide + H2O <-> Carboxylic acid + NH3 | cytosol | 3.5.1.4 | vei:Veis_0353 or lagg:B0E33_10030 or efc:EFAU004_00894 | -
Methanol Hydrogen Peroxide Oxidoreductase | H2O2 + Methanol -> Formaldehyde + 2 H2O | cytosol | 1.11.1.21, 1.11.1.6, 1.11.1.7 | rsa:RSal33209_0845 | -
Dolichyl-Diphosphooligosaccharide:Protein-L-Asparagine Oligopolysaccharidotransferase | Protein asparagine + Oligosaccharide-PP-Dol <-> Glycoprotein with the oligosaccharide chain attached by N-glycosyl linkage to protein L-asparagine + Dolichyl diphosphate | cytosol | 2.4.1.119, 2.4.99.18 | nfn:NFRAN_1376 or nga:Ngar_c06000 | -
pectate lyase family protein | H2O -> 4-(4-Deoxy-alpha-D-gluc-4-enuronosyl)-D-galacturonate | cytosol | 4.2.2.2 | rch:RUM_11790 | -
dTDPglucose 4-epimerase | dTDPglucose <-> dTDP-galactose | cytosol | 5.1.3.2 | efc:EFAU004_01744 or efau:EFAU085_00967 | -
glutathione-disulfide reductase | NADH + H+ + Oxidized glutathione <-> NAD + 2 GSH | cytosol | 1.8.1.7 | efc:EFAU004_02846 or efc:EFAU004_01155 or llm:llmg_2331 | -
2-(S-Glutathionyl)acetyl chloride:glutathione R-transferase | GSH + 2-(S-Glutathionyl)acetyl chloride <-> 2-(S-Glutathionyl)acetyl glutathione | cytosol | 2.5.1.18 | - | -
Dihydrolipoamide Dehydrogenase | NAD + Dihydrolipoamide <-> NADH + H+ + Lipoamide | cytosol | 1.8.1.4 | efc:EFAU004_01091 or opr:Ocepr_1753 | -
3-Methyl-2-Oxobutanoate:Lipoamide Oxidoreductase(Decarboxylating And Acceptor-2-Methylpropanoylating) | 3-Methyl-2-oxobutanoate + H+ + Lipoamide -> S-(2-Methylpropionyl)-dihydrolipoamide + CO2 | cytosol | 1.2.4.4 | vbs:EGM51_15505 | -
2-oxoisovalerate dehydrogenase, putative / 3-methyl-2-oxobutanoate dehydrogenase, putative / branched-chain alpha-keto acid dehydrogenase E1 alpha subunit, putative | 2-Oxo-3-methylvalerate + H+ + Lipoamide <-> S-(2-Methylbutanoyl)-dihydrolipoamide + CO2 | cytosol | 1.2.4.4 | vbs:EGM51_15505 | -
4-Methyl-2-Oxopentanoate:[Dihydrolipoyllysine-Residue (2-Methylpropanoyl)Transferase] Lipoyllysine 2-Oxidoreductase (Decarboxylating, Acceptor-2-Methylpropanoylating) | 4MOP + Lipoamide <-> S-(3-Methylbutanoyl)-dihydrolipoamide-E + CO2 | cytosol | 1.2.4.4 | vbs:EGM51_15505 | -
PYRUVATEDECARB-RXN | Pyruvate + H+ + Lipoamide -> CO2 + S-Acetyldihydrolipoamide | cytosol | 1.2.4.1 | efc:EFAU004_01093 or efc:EFAU004_01094 | -
Udp-Glucose:1,2-Diacyl-3-O-(Alpha-D-Glucopyranosyl)-Sn-Glycerol (1->2) Glucosyltransferase | 1,2-Diacyl-3-O-(alpha-D-glucopyranosyl)-sn-glycerol + UDP-glucose <-> Glcalpha1->2Glcalpha1->3acyl2Gro + UDP | cytosol | 2.4.1.208 | efc:EFAU004_01330 | -
4-Carboxy-4-hydroxy-2-oxoadipate hydro-lyase | 4-Carboxy-4-hydroxy-2-oxoadipate <-> 4-Carboxy-2-oxo-3-hexenedioate + H2O | cytosol | 4.2.1.80 | ebw:BWG_0239 | -
UDP-glucose:ditrans,octacis-undecaprenyl-phosphate glucose phosphotransferase | (2Z,6Z,10Z,14Z,18Z,22Z,26Z,30Z,34E,38E)-3,7,11,15,19,23,27,31,35,39,43-undecamethyltetratetraconta-2,6,10,14,18,22,26,30,34,38,42-undecaen-1-yl phosphate + UDP-glucose <-> alpha-D-Glucopyranosyl-diphospho-ditrans,octacis-undecaprenol + UMP | cytosol | 2.7.8.31 | saci:Sinac_5390 or xcc:XCC2452 | -
TECA4S | H2O + 30 UDP-glucose + 30 UDP-N-acetyl-D-galactosamine <-> tcam + 30 UDP + 30 H+ + 30 UMP | cytosol | - | - | -
Minor Teichoic Acid Synthesis (N=30) | 30 H2O + 30 UDP-glucose + 30 UDP-N-acetyl-D-galactosamine <-> tcam + 30 UDP + 60 H+ + 30 UMP | cytosol | - | - | -
Histidinol dehydrogenase | H2O + 2 NAD + L-Histidinol <-> 2 NADH + 3 H+ + L-Histidine | cytosol | 1.1.1.23 | bcv:Bcav_2396 | -
2-Methyl-3-oxopropanoate:NAD+ oxidoreductase (CoA-propanoylating) | 3-Oxo-2-methylpropanoate + NAD + CoA <-> NADH + CO2 + Propionyl-CoA | cytosol | 1.2.1.27 | efau:EFAU085_02857 | -
Acylphosphatase | H2O + 1,3-Bisphospho-D-glycerate -> Phosphate + H+ + 3-Phosphoglycerate | cytosol | 3.6.1.7 | efc:EFAU004_01940 | -
polygalacturonase, putative / pectinase, putative | H2O -> 4-(4-Deoxy-beta-D-gluc-4-enuronosyl)-D-galacturonate | cytosol | 3.2.1.15 | agi:FSB73_14370 or vba:IMCC26134_12420 | -
2-dehydro-L-idonate:NADP+ 5-oxidoreductase | 2-Dehydro-D-galactonate + NADP <-> 2,5-diketo-D-gluconate + NADPH + H+ | cytosol | 1.1.1.274 | mmil:sm9_1609 | -
Reduced-Riboflavin:Nad+ Oxidoreductase | NADH + 2 H+ + Riboflavin <-> Reduced riboflavin + NAD | cytosol | 1.5.1.30, 1.5.1.41 | lde:LDBND_1905 | -
Fadh2:Nad+ Oxidoreductase | NADH + FAD + H+ <-> NAD + FADH2 | cytosol | 1.5.1.37 | lde:LDBND_1905 | -
CTP,CTP,ATP:tRNA cytidylyl,cytidylyl,adenylyltransferase | tRNA precursor + ATP + 2 CTP <-> tRNA with a 3' CCA end + 3 PPi | cytosol | 2.7.7.72 | efc:EFAU004_01199 | -
ATP:tRNA adenylyltransferase | tRNA with a 3' CC + ATP <-> PPi + H+ + tRNA with a 3' CCA end | cytosol | 2.7.7.72 | efc:EFAU004_01199 | -
CTP:tRNA cytidylyltransferase | CTP + tRNA precursor <-> tRNA with a 3' cytidine + PPi | cytosol | 2.7.7.72 | efc:EFAU004_01199 | -
CTP:tRNA cytidylyltransferase | CTP + tRNA with a 3' cytidine <-> tRNA with a 3' CC + PPi + H+ | cytosol | 2.7.7.72 | efc:EFAU004_01199 | -
[enzyme]-S-sulfanylcysteine:tRNA-uridine sulfurtransferase(ATP-hydrolysing) | tRNA uridine + C15812 + ATP <-> C15811 + tRNA containing s2U + PPi + AMP | cytosol | 2.8.1.4 | efc:EFAU004_00542 | -
R05659 | 2-Inosose -> D-2,3-Diketo 4-deoxy-epi-inositol + H2O | cytosol | - | efau:EFAU085_02853 | -
Selenocystathionine Lysteine-lyase (deaminating) | Selenocystathionine + H2O <-> NH3 + 2-Oxobutyrate + Selenocysteine | cytosol | 4.4.1.1 | - | -
(S)-2-Aceto-2-hydroxybutanoate pyruvate-lyase (carboxylating) | 2-Oxobutyrate + 2-Hydroxyethyl-ThPP <-> 2-Aceto-2-hydroxybutanoate + TPP | cytosol | 2.2.1.6 | efc:EFAU004_01802 | -
(S)-2-Acetolactate pyruvate-lyase (carboxylating) | 2-Hydroxyethyl-ThPP + Pyruvate <-> (2S)-2-hydroxy-2-methyl-3-oxobutanoate + TPP | cytosol | 2.2.1.6 | efc:EFAU004_01802 | -
2-Acetolactate pyruvate-lyase (carboxylating) | Pyruvate + 2-Hydroxyethyl-ThPP <-> TPP + ALCTT | cytosol | 2.2.1.6 | efc:EFAU004_01802 | -
Lumped Isoleucine Synthesis | NADPH + H+ + 2-Aceto-2-hydroxybutanoate <-> H2O + NADP + 3MOP | cytosol | 1.1.1.86, 4.2.1.9 | - | -
RNA transcription | 0.5 CTP + 0.5 UTP + 2 ATP + 0.5 GTP + H2O -> RNA transcription + 2 ADP + 2 Phosphate + PPi | cytosol | - | - | -
Teichoic acid biosynthesis | CDPglycerol + N-Acetyl-beta-D-mannosaminyl-1,4-N-acetyl-D- glucosaminyldiphosphoundecaprenol -> Teichoic acid + CMP | cytosol | - | - | -
Gram positive cell wall biosynthesis | 0.05 Teichoic acid + 1.5 generic peptidoglycan (mass) -> Cell Wall polymer | cytosol | - | - | -
R Mevalonate Nadp Oxidoreductase Coa Acylating | 2 NADP + 9 CoA + 2 Mevalonic acid -> 2 NADPH + 27 H+ + 9 HMG-CoA | cytosol | - | - | -
Peptidoglycan synthesis | Undecaprenyl-diphospho-N-acetylmuramoyl-(N-acetylglucosamine)-L-alanyl-gamma-D-glutamyl-L-lysyl-D-alanyl-D-alanine + Undecaprenyl-diphospho-N-acetylmuramoyl--N-acetylglucosamine-L-ala-D-glu-meso-2-6-diaminopimeloyl-D-ala-D-ala + 4 ATP + H2O -> generic peptidoglycan (mass) + Bactoprenyl diphosphate + 0.5 D-Alanine + 4 ADP + 4 Phosphate | cytosol | - | - | -
UDP-N-acetylmuramoyl-L-alanyl-gamma-D-glutamyl-L-lysyl-D-alanyl-D-alanine carboxypeptidase | H2O + UDPMurAc(oyl-L-Ala-D-gamma-Glu-L-Lys-D-Ala-D-Ala) <-> UDP-N-acetylmuramoyl-L-alanyl-D-glutamyl-L-lysyl-D-alanine + D-Alanine | cytosol | - | - | -
Udp-N-Acetylmuramoyl-L-Alanyl-Gamma-D-Glutamyl-L-Lysyl-D-Alanyl-D-Alanine Carboxypeptidase | H2O + UDP-N-acetylmuramoyl-L-alanyl-D-glutamyl-L-lysyl-D-alanyl-D-alanine <-> UDP-N-acetylmuramoyl-L-alanyl-D-glutamyl-L-lysyl-D-alanine + D-Alanine | cytosol | 3.4.17.8 | - | -
CDP diacylglycerol inositon 3-phosphatidyltransferase | CDP-1,2-dihexadecanoylglycerol + L-Inositol <-> CMP + H+ + 1-Phosphatidyl-myo-inositol | cytosol | - | - | -
phospholipase C | H2O + 1-Phosphatidyl-myo-inositol <-> H+ + Inositol 1-phosphate + 1,2-Diacyl-sn-glycerol dihexadecanoyl | cytosol | - | - | -
palmitoyl-UDP-glucosyltransferase (monoglucosyl) | 1,2-Diacyl-sn-glycerol dihexadecanoyl + UDP-glucose <-> Monoglucosyl-1,2 dipalmitoylglycerol + UDP | cytosol | - | - | -
Lipid composition | 0.005 Phosphatidylglycerophosphate ditetradecanoyl + 0.005 Phosphatidylglycerophosphate dihexadecanoyl + 0.005 Phosphatidylglycerol dioctadecanoyl + 0.005 Diglucosyl-1,2 dipalmitoylglycerol + 0.005 Diglucosyl-1,2 dimyristoylglycerol + 0.005 Monoglucosyl-1,2 dimyristoylglycerol + 0.005 Monoglucosyl-1,2 dipalmitoylglycerol -> Lipid | cytosol | - | - | -
palmitoyl-UDP-glucosyltransferase (diglucosyl) | UDP-glucose + Monoglucosyl-1,2 dipalmitoylglycerol <-> UDP + Diglucosyl-1,2 dipalmitoylglycerol | cytosol | - | - | -
acyl-CoA:malonyl-CoA C-acyltransferase (decarboxylating, oxoacyl- | Dihydromonacolin L -> 11 NADPH + S-Adenosyl-L-methionine + Acetyl-CoA + 10 H+ + 8 Malonyl-CoA | cytosol | 2.3.1.161 | - | -
S-adenosyl-L-methionine:rRNA (guanine-N2-)-methyltransferase | rRNA + S-Adenosyl-L-methionine <-> rRNA containing N2-methylguanine + S-Adenosyl-homocysteine | cytosol | 2.1.1.171, 2.1.1.172, 2.1.1.173 | bvo:Pan97_13790 or hbu:Hbut_1330 or efc:EFAU004_00075 or fnu:FN0907 or efc:EFAU004_01080 or rul:UC8_56610 or mig:Metig_0537 or dsf:UWK_00711 | -
S-Adenosyl-L-methionine:tRNA (guanine-N1-)-methyltransferase | S-Adenosyl-L-methionine + tRNA guanine <-> tRNA containing N1-methylguanine + S-Adenosyl-homocysteine + H+ | cytosol | - | haln:B4589_000505 or bcv:Bcav_2537 or efc:EFAU004_01870 | -
precorrin-6Y C5,15-methyltransferase (decarboxylating) | Cobalt-precorrin 6B + 2 S-Adenosyl-L-methionine <-> Cobalt-precorrin 8 + CO2 + 2 S-Adenosyl-homocysteine + H+ | cytosol | 2.1.1.132 | cbv:U729_256 | -
S-adenosyl-L-methionine:rRNA (guanine-N1-)-methyltransferase | S-Adenosyl-L-methionine + rRNA <-> rRNA containing N1-methylguanine + S-Adenosyl-homocysteine | cytosol | 2.1.1.187, 2.1.1.188, 2.1.1.51 | efc:EFAU004_02472 | -
Acetyl-Coa Carboxylase (Biotin-Dependent) | Carboxybiotin-carboxyl-carrier protein + Acetyl-CoA <-> Holo-[carboxylase] + Malonyl-CoA | cytosol | 6.4.1.2 | efc:EFAU004_01316 or efc:EFAU004_01315 | -
biotin carboxylase | ATP + H2CO3 + Holo-[carboxylase] <-> ADP + Phosphate + H+ + Carboxybiotin-carboxyl-carrier protein | cytosol | 6.3.4.14 | efc:EFAU004_01317 | -
myristoyl-UDP-glucosyltransferase (monoglucosyl) | UDP-glucose + 1,2-Diacyl-sn-glycerol ditetradecanoyl <-> UDP + Monoglucosyl-1,2 dimyristoylglycerol | cytosol | - | - | -
myristoyl-UDP-glucosyltransferase (diglucosyl) | UDP-glucose + Monoglucosyl-1,2 dimyristoylglycerol <-> UDP + Diglucosyl-1,2 dimyristoylglycerol | cytosol | - | - | -
RXN0-3261 | General-Protein-Substrates <-> Peptides + L-Arginine | cytosol | 3.4.11.- | - | -
rxn40643_c | 4 O2 + 2 L-Arginine + 4 H+ + 3 Reduced-flavodoxins <-> 4 H2O + 2 Citrulline + 2 NO + 3 Oxidized-flavodoxins | cytosol | 1.14.14.47 | - | -
Flavastacin | H2O + General-Protein-Substrates <-> 2 Peptides | cytosol | 3.4.24.-, 3.4.24.76 | - | -
Phosphatidylglycerol synthase (n-C16:0) | Glycerol-3-phosphate + CDP-1,2-dihexadecanoylglycerol <-> CMP + Phosphatidylglycerophosphate dihexadecanoyl | cytosol | 2.7.8.5 | - | -
mycothiol:NAD(P)+ oxidoreductase | NADH + H+ -> 2 NAD | cytosol | 1.8.1.15 | - | -
para-aminobenzoate synthetase component II | L-Glutamine + Chorismate -> ABEE + Pyruvate + L-Glutamate + H+ | cytosol | - | - | -
rxn40941_c | ATP + L-Glutamate + Histamine -> ADP + Phosphate + H+ | cytosol | 6.3.2.18 | - | -
ADP Glucose Pyrophosphorylase | 50 ATP + 50 Glucose-1-phosphate <-> 50 ADP + 50 PPi + Starch | cytosol | 2.7.7.27 | - | -
[matodextrin has been excluded, C unbalanced]beta-amylase (BMY1) / 1,4-alpha-D-glucan maltohydrolase | H2O + Starch <-> Maltose | cytosol | 3.2.1.2 | efc:EFAU004_00886 | -
Sodium Pump | H2O [extracellular] + ATP [cytosol] + 2 K+ [extracellular] + 3 Na+ [extracellular] <-> ADP [cytosol] + Phosphate [cytosol] + H+ [cytosol] + 2 K+ [cytosol] + 3 Na+ [cytosol] | several | 3.6.3.9, 7.2.2.l | - | -
Pyridoxal 5'-Phosphate Synthase (Glutamine Hydrolyzing) | NH3 + ribose-5-phosphate + Glyceraldehyde3-phosphate -> 4 H2O + Phosphate + Pyridoxal phosphate + H+ | cytosol | 4.3.3.6 | - | -
Phosphatidylglycerol synthase (n-C14:0) | Glycerol-3-phosphate + CDP-1,2-ditetradecanoylglycerol <-> CMP + Phosphatidylglycerophosphate ditetradecanoyl | cytosol | 2.7.8.5 | - | -
stearoyl-1-acylglycerol-3-phosphate O-acyltransferase | H+ + strcoa + 1-octadecanoyl-sn-glycerol 3-phosphate <-> CoA + 1,2-dioctadecanoyl-sn-glycerol 3-phosphate | cytosol | 2.3.1.51 | - | -
cardiolipin hydrolase (periplasm, n-C18:0) | cardiolipin tetraoctadecanoyl + H2O <-> 1,2-dioctadecanoyl-sn-glycerol 3-phosphate + Phosphatidylglycerol dioctadecanoyl | cytosol | - | - | -
cardiolipin synthase (periplasmic, n-C18:0) | 2 Phosphatidylglycerol dioctadecanoyl <-> Glycerol + cardiolipin tetraoctadecanoyl | cytosol | - | - | -
DNA replication | dATP + 0.5 dCTP + TTP + 0.5 dGTP + 4 ATP + H2O -> DNA replication + 4 ADP + 4 Phosphate + PPi | cytosol | - | - | -
RXN-11041 | Selenide <-> Selenomethionine | cytosol | - | - | -
Atp:L-Selenomethione S-Adenosyltransferase | H2O + ATP + Selenomethionine <-> Se-Adenosylselenomethionine + Phosphate + PPi + H+ | cytosol | 2.5.1.6 | efc:EFAU004_02593 | -
Aminotransferase | L-Tryptophan + 4-methylthio 2-oxobutyrate -> L-Methionine + p-hydroxyphenylpyruvate | cytosol | - | - | -
rxn41598_c | 12 Reduced-ferredoxins + 40 H2O + 40 ATP + N2 <-> 12 Oxidized-ferredoxins + 40 ADP + 40 Phosphate + 2 NH3 + 26 H+ + 3 H2 | cytosol | 1.18.6.2 | - | -

Genes: eex:EZJ17_02505, rum:CK1_05510, efc:EFAU004_01655, rmc:RMONA_03735, ahs:AHALO_0538, ade:Adeh_2393, asoc:CB4_03438, mmaz:MmTuc01_3093, gba:J421_2715, caby:Cabys_1654, dba:Dbac_1483, nap:C3L23_05350, mfz:AOB57_012800, kst:KSMBR1_1896, wsu:WS0414, nmv:NITMOv2_0338, rpd:RPD_1153, pmob:HG718_01310, rpe:RPE_1761, gak:X907_0578, fer:FNB15_04195, reh:H16_B1699, bal:BACI_c34570, lros:LROSL1_0248, bvo:Pan97_13790, hbu:Hbut_1330, efc:EFAU004_00075, fnu:FN0907, efc:EFAU004_01080, rul:UC8_56610, mig:Metig_0537, dsf:UWK_00711, efc:EFAU004_01316, efc:EFAU004_01315, cvi:CV_0290, efc:EFAU004_02679, dgi:Desgi_2643, efc:EFAU004_00777, psf:PSE_3210, efc:EFAU004_00237, vbs:EGM51_15505, efc:EFAU004_02862, chz:CHSO_3588, noj:EJ995_07665, roc:HF520_13180, sulz:C1J03_00400, dav:DESACE_09490, bbay:A4V04_10485, efc:EFAU004_02861, had:CDV25_08740, lmoa:LMOATCC19117_0265, cbe:Cbei_0735, llu:AKJ09_01258, ega:AL523_15930, efc:EFAU004_01585, ecas:ECBG_00456, haln:B4589_000505, bcv:Bcav_2537, efc:EFAU004_01870, efc:EFAU004_01173, nba:CUN60_11540, efc:EFAU004_00132, tfr:BR63_07750, kpn:KPN_01161, efc:EFAU004_00260, efc:EFAU004_02854, efc:EFAU004_01802, efc:EFAU004_00346, efc:EFAU004_01766, efau:EFAU085_01787, efc:EFAU004_01892, efc:EFAU004_00085, efc:EFAU004_00086, mro:MROS_1678, efau:EFAU085_02903, ssr:SALIVB_1124, efc:EFAU004_02112, cth:Cthe_0605, efau:EFAU085_00803, cdj:BFC22_03470, roc:HF520_02550, efc:EFAU004_01905, efc:EFAU004_02361, ehr:EHR_09925, bcq:BCQ_2919, stc:str2006, efc:EFAU004_01026, fmg:HYN48_03960, pmw:B2K_29645, efu:HMPREF0351_12989, efau:EFAU085_01667, efc:EFAU004_01583, rhj:HZY79_12550, efc:EFAU004_00464, efc:EFAU004_01006, mgy:MGMSRv2__0393, pfla:Pflav_073950, kcr:Kcr_1605, kpf:IX53_00200, ssg:Selsp_1150, pri:PRIO_2916, nth:Nther_0095, dps:DP2611, efc:EFAU004_02240, dat:HRM2_10850, this:HZT40_01820, this:HZT40_01845, noa:BKM31_32915, now:GBF35_11770, efc:EFAU004_02601, rpc:RPC_0660, git:C6V83_07625, efc:EFAU004_01250, efc:EFAU004_00612, efu:HMPREF0351_12922, efc:EFAU004_00371, efc:EFAU004_00602, efc:EFAU004_00325, efau:EFAU085_02022, efc:EFAU004_00574, efc:EFAU004_00368, sof:NCTC11214_02786, efc:EFAU004_02287, efau:EFAU085_02021, pwa:Pecwa_0592, hpk:Hprae_0498, efc:EFAU004_01835, efc:EFAU004_02555, efc:EFAU004_00683, efu:HMPREF0351_10292, mgos:DIU38_016475, vei:Veis_0353, lagg:B0E33_10030, efc:EFAU004_00894, efc:EFAU004_02490, rsa:RSal33209_0845, bum:AXG89_20475, efu:HMPREF0351_12896, nfn:NFRAN_1376, nga:Ngar_c06000, rch:RUM_11790, efc:EFAU004_01744, efau:EFAU085_00967, efc:EFAU004_02846, efc:EFAU004_01155, llm:llmg_2331, efc:EFAU004_01317, efc:EFAU004_01093, efc:EFAU004_01094, efc:EFAU004_01091, opr:Ocepr_1753, efc:EFAU004_01330, ebw:BWG_0239, efc:EFAU004_00886, saci:Sinac_5390, xcc:XCC2452, cbv:U729_256, bcv:Bcav_2396, efau:EFAU085_02857, efc:EFAU004_01940, agi:FSB73_14370, vba:IMCC26134_12420, mmil:sm9_1609, lde:LDBND_1905, efc:EFAU004_01199, efc:EFAU004_02472, efc:EFAU004_00542, efc:EFAU004_02593, efau:EFAU085_02853